Cardiolipin Biosynthesis CL(8:0/i-20:0/i-21:0/i-24:0) (SMP0475617)

Organism: Homo sapiens
Category: Metabolite Pathway / Metabolic

Description:
Cardiolipin (CL) is an important component of the inner mitochondrial membrane where it constitutes about 20% of the total lipid composition. It is essential for the optimal function of numerous enzymes that are involved in mitochondrial energy metabolism (Wikipedia). Cardiolipin biosynthesis occurs mainly in the mitochondria, but there also exists an alternative synthesis route for CDP-diacylglycerol that takes place in the endoplasmic reticulum. This second route may supplement this pathway. All membrane-localized enzymes are coloured dark green in the image. First, dihydroxyacetone phosphate (or glycerone phosphate) from glycolysis is used by the cytosolic enzyme glycerol-3-phosphate dehydrogenase [NAD(+)] to synthesize sn-glycerol 3-phosphate. Second, the mitochondrial outer membrane enzyme glycerol-3-phosphate acyltransferase esterifies an acyl-group to the sn-1 position of sn-glycerol 3-phosphate to form 1-acyl-sn-glycerol 3-phosphate (lysophosphatidic acid or LPA). Third, the enzyme 1-acyl-sn-glycerol-3-phosphate acyltransferase converts LPA into phosphatidic acid (PA or 1,2-diacyl-sn-glycerol 3-phosphate) by esterifying an acyl-group to the sn-2 position of the glycerol backbone. PA is then transferred to the inner mitochondrial membrane to continue cardiolipin synthesis. Fourth, magnesium-dependent phosphatidate cytidylyltransferase catalyzes the conversion of PA into CDP-diacylglycerol. Fifth, CDP-diacylglycerol--glycerol-3-phosphate 3-phosphatidyltransferase synthesizes phosphatidylglycerophosphate (PGP). Sixth, phosphatidylglycerophosphatase and protein-tyrosine phosphatase dephosphorylates PGP to form phosphatidylglycerol (PG). Last, cardiolipin synthase catalyzes the synthesis of cardiolipin by transferring a phosphatidyl group from a second CDP-diacylglycerol to PG. It requires a divalent metal cation cofactor.

Reactions among these elements:
1. Dihydroxyacetone phosphate + NADH => Glycerol 3-phosphate + NAD; catalysed by Glycerol-3-phosphate dehydrogenase [NAD(+)], cytoplasmic (GPD1)
2. Octanoyl-CoA + Glycerol 3-phosphate => Coenzyme A + LysoPA(8:0/0:0); catalysed by Glycerol-3-phosphate acyltransferase (GPAM)
3. LysoPA(8:0/0:0) + Isoeicosanoyl-CoA => Coenzyme A + PA(8:0/i-20:0); catalysed by 1-Acyl-sn-glycerol-3-phosphate acyltransferase epsilon

Proteins:
Glycerol-3-phosphate dehydrogenase [NAD(+)], cytoplasmic (GPD1, P21695); 1-Acyl-sn-glycerol-3-phosphate acyltransferase epsilon (AGPAT5, Q9NUQ2); Phosphatidate cytidylyltransferase 2 (CDS2, O95674); CDP-diacylglycerol--glycerol-3-phosphate 3-phosphatidyltransferase, mitochondrial (PGS1, Q32NB8); Phosphatidylglycerophosphatase and protein-tyrosine phosphatase 1 (PTPMT1, Q8WUK0); Cardiolipin synthase (CRLS1, Q9UJA2); Glycerol-3-phosphate acyltransferase

Genes in the diagram:
GPAM

Metabolites:
CDP-DG(i-21:0/i-24:0); Coenzyme A; Cytidine monophosphate; Cytidine triphosphate; Dihydroxyacetone phosphate; Glycerol 3-phosphate; Hydrogen Ion; Isoeicosanoyl-CoA; LysoPA(8:0/0:0); NAD; NADH; Octanoyl-CoA; PA(8:0/i-20:0); PG(16:0/16:0); Phosphate; Pyrophosphate; Water

References:
PMID 16678169, PMID 21173190, PMID 22409430, PMID 24549054, PMID 7772607, PMID 14702039, PMID 17974005